Starch and sucrose metabolism in Yarrowia lipolytica CLIB122
Subsystem of Model Exported from COBRA Toolbox (Ampholyt/ppa-yli-comparison), a genome-scale metabolic model of Yarrowia lipolytica CLIB122. It holds 10 reactions and 21 genes.

- UDP-D-glucose -> (1-3)-beta-D-glucan + H+_p+1 + UDP in the cytoplasm. 1,3-beta-glucan synthase, encoded by YALI0C01411g or YALI0E21021g.
- UDP-D-glucose -> H+_p+1 + UDP + (1-6)-beta-D-glucan in the cytoplasm. (1-6)-beta-glucan synthase, encoded by YALI0C14190g.
- UDP-D-glucose + D-glucose 6-phosphate -> H+_p+1 + UDP + alpha,alpha-trehalose 6-phosphate in the cytoplasm. alpha,alpha-trehalose-phosphate synthase (UDP-forming), encoded by YALI0D14476g and YALI0E14685g and YALI0E31086g.
- H2O + alpha,alpha-trehalose 6-phosphate -> phosphate + trehalose in the cytoplasm. trehalose-phosphatase, encoded by YALI0D14476g.
- H2O + trehalose -> 2 D-glucose in the cytoplasm. alpha,alpha-trehalase, encoded by YALI0D15598g.
- H2O + (1-3)-beta-D-glucan -> D-glucose in the cytoplasm. exo-1,3-beta-glucan glucohydrase, encoded by YALI0F05390g or YALI0B03564g or YALI0A07142g or YALI0C12056g or YALI0B17996g or YALI0E34155g.
- UDP-D-glucose + H2O -> H+_p+1 + UDP + glycogen in the cytoplasm. glycogen (starch) synthase, encoded by (YALI0C21065g and YALI0F18502g) or (YALI0F08723g and YALI0F18502g).
- H2O + glycogen -> D-glucose in the cytoplasm. glucan 1,4-alpha-glucosidase, encoded by YALI0A19074g.
- phosphate + glycogen -> D-glucose 1-phosphate in the cytoplasm. glycogen phosphorylase, encoded by YALI0F04169g.
- H2O + cellobiose -> 2 D-glucose in the cytoplasm. cellobiose glucohydrolase, encoded by YALI0F01672g or YALI0D18381g or YALI0B14289g.

Genes: YALI0C01411g, YALI0E21021g, YALI0C14190g, YALI0D15598g, YALI0D14476g, YALI0E14685g, YALI0E31086g, YALI0F05390g, YALI0B03564g, YALI0A07142g, YALI0C12056g, YALI0B17996g, YALI0E34155g, YALI0A19074g, YALI0C21065g, YALI0F18502g, YALI0F08723g, YALI0F04169g, YALI0F01672g, YALI0D18381g, YALI0B14289g